Valine, leucine and isoleucine degradation in Pseudomonas aeruginosa UCBPP-PA14
Subsystem of oxidative_stress_state (tracykuper/mimics), a genome-scale metabolic model of Pseudomonas aeruginosa UCBPP-PA14. It holds 12 reactions and 11 genes.

- FAD + 2-Methylbutyryl-CoA → FADH2 + Tiglyl-CoA in the default. ACOADH1 (EC 1.3.8.7, 1.3.99.3), encoded by PA14_52900. Rhea 43780, 43781; MetaNetX MNXR81481. *JAB 01/28/14 - reaction bounds appeared to be set opposite formula directionality
- H2O + Tiglyl-CoA → 2-methyl-3-hydroxy-butyryl-CoA in the default. ECOAH9ir (EC 4.2.1.17), encoded by PA14_54660. Rhea 31119, 31120; KEGG R04204; MetaNetX MNXR1873.
- NAD + 2-methyl-3-hydroxy-butyryl-CoA → NADH + H+ + 2-Methylacetoacetyl-CoA in the default. HACD9 (EC 1.1.1.178, 1.1.1.35), encoded by fabB. Rhea 13281, 13282; KEGG R04203; MetaNetX MNXR2909.
- CoA + 2-Methylacetoacetyl-CoA → Acetyl-CoA + Propionyl-CoA in the default. MACCOAT (EC 2.3.1.16, 2.3.1.9), encoded by PA14_42090. Rhea 30719, 30720; KEGG R00927; MetaNetX MNXR342.
- H+ + 4MOP + Lipoamide ⇌ CO2 + S-(3-Methylbutanoyl)-dihydrolipoamide in the default. 3-methyl-2-oxobutanoate dehydrogenase (2-methylpropanoyl-transferring)., encoded by bkdA1. *ASB 03/25/14 - tentative subsystem assignment
- CoA + S-(3-Methylbutanoyl)-dihydrolipoamide → Dihydrolipoamide + Isovaleryl-CoA in the default. S-(3-Methylbutanoyl)-dihydrolipoamide (EC 2.3.1.168), encoded by sucB.
- Dihydrolipoamide + 2-Methylbutyryl-CoA ⇌ CoA + S-(2-Methylbutanoyl)-dihydrolipoamide in the default. S-(2-Methylbutanoyl)-dihydrolipoamide (EC 2.3.1.168), encoded by sucB.
- FAD + Isovaleryl-CoA → FADH2 + Dimethylacryloyl-CoA in the default. MBCOAi (EC 1.3.99.10, 1.3.99.3), encoded by gnyD. Rhea 12276, 12277; KEGG R04095; MetaNetX MNXR81484. *JAB 06/23/14 - reaction direction checked; JAB 01/28/14 - reaction bounds appeared to be set opposite formula directionality
- ATP + H2CO3 + Dimethylacryloyl-CoA → ADP + Phosphate + H+ + 3-Methylglutaconyl-CoA in the default. MCCC (EC 6.4.1.4), encoded by gnyB and gnyA. Rhea 13589, 13590; KEGG R04138; MetaNetX MNXR3438.
- H2O + 3-Methylglutaconyl-CoA → HMG-CoA in the default. MGCH (EC 4.2.1.18), encoded by gnyH. Rhea 21536, 21537; KEGG R02085; MetaNetX MNXR3519.
- H+ + Lipoamide + 3MOP → CO2 + S-(2-Methylbutanoyl)-dihydrolipoamide in the default. 3-Methyl-2-oxopentanoate:lipoamide oxidoreductase(decarboxylating and acceptor-2-methylpropanoylating), encoded by bkdA1. *ASB 03/25/14 - tentative subsystem assignment
- 2-Oxoglutarate + L-Valine → L-Glutamate + 3-Methyl-2-oxobutanoate in the default. Valine transaminase (EC 2.6.1.42, 2.6.1.6), encoded by ilvE. Rhea 24813, 24814; KEGG R01214; MetaNetX MNXR32586. Closed in the default model.